GCA_000024945.1 (dienerlab/2026_strain_course): 2,5-xylenol and 3,5-xylenol degradation
Organism: an organism or community that the file does not name
9 reactions and 3 genes.

1. 4-Hydroxybenzaldehyde:NADP+ oxidoreductase, EC 1.2.1.96
   H2O + NADP + p-Hydroxybenzaldehyde ⇌ 2 H+ + NADPH + 4-Hydroxybenzoate  (cytosol)
   Genes: CP001820_1_1384
   KEGG R01294; MetaNetX MNXR106904

2. Phenylethylalcohol:NAD+ oxidoreductase, EC 1.1.1.1
   NAD + 2-phenylethanol ⇌ H+ + NADH + alpha-Tolualdehyde  (cytosol)
   Genes: CP001820_1_1774
   KEGG R02611; MetaNetX MNXR95722

3. (R)-2-Methylmalate hydro-lyase, EC 4.2.1.35
   D-Citramalate ⇌ H2O + Citraconate  (cytosol)
   Genes: CP001820_1_96
   KEGG R03896; MetaNetX MNXR108509

4. 4-Hydroxyphenylethanol:NAD+ oxidoreductase, EC 1.1.1.1
   NAD + Tyrosol ⇌ H+ + NADH + 4-Hydroxyphenylacetaldehyde  (cytosol)
   Genes: CP001820_1_1774
   KEGG R04304; MetaNetX MNXR108795

5. p-Methylbenzaldehyde:NADP+ oxidoreductase, EC 1.2.1.28
   H2O + NADP + p-Tolualdehyde ⇌ 2 H+ + NADPH + Toluate  (cytosol)
   KEGG R05289; MetaNetX MNXR109459

6. Benzaldehyde dehydrogenase, EC 1.2.1.28
   H2O + NAD + p-Tolualdehyde ⇌ 2 H+ + NADH + Toluate  (cytosol)
   MetaNetX MNXR95031

7. rxn03934, EC 1.2.1.28
   H2O + NADP + o-Tolualdehyde ⇌ 2 H+ + NADPH + o-Toluate  (cytosol)
   KEGG R05663; MetaNetX MNXR109745

8. rxn03935, EC 1.2.1.28
   H2O + NADP + m-Tolualdehyde ⇌ 2 H+ + NADPH + m-toluate  (cytosol)
   KEGG R05664; MetaNetX MNXR109746

9. Benzaldehyde dehydrogenase, EC 1.2.1.28
   H2O + NAD + m-Tolualdehyde ⇌ 2 H+ + NADH + m-toluate  (cytosol)
   MetaNetX MNXR94915

Genes: CP001820_1_1384, CP001820_1_1774, CP001820_1_96